790_or_mb1_mdr_rdr_dp_mb2_lib_bz_fix (JorgeAEP/JorgeEspejel_MasterThesis), a genome-scale metabolic model of an organism or community that the file does not name: subsystems with one or two reactions
The model file names no subsystems; reactions are grouped by the subsystem or pathway that their identifiers have in BiGG, VMH, KEGG or MetaCyc, so a group may be only a fragment of its pathway.

Central Metabolism
1. 1,3-propanediol dehydrogenase, EC 1.1.1.202
   3-Hydroxypropanal + H+ + Nicotinamide adenine dinucleotide - reduced <=> 1,3-Propanediol + Nicotinamide adenine dinucleotide  (cytosol)
   Genes: COMOFD_04977
2. 3-oxoacid CoA-transferase (Succinyl-CoA: acetoacetate), EC 2.8.3.5
   Acetoacetate + Succinyl-CoA <=> Acetoacetyl-CoA + Succinate  (cytosol)
   Genes: COMOFD_05472 or (COMOFD_01729 and COMOFD_01730)

Benzoate degradation
1. 3-oxoadipyl-CoA thiolase, EC 2.3.1.16, 2.3.1.174
   Coenzyme A + 3-Oxoadipyl-CoA => Acetyl-CoA + Succinyl-CoA  (cytosol)
   Genes: COMOFD_00620 or COMOFD_03625

Urea cycle and metabolism of amino groups
1. 4-Aminobutyraldehyde:NAD+ oxidoreductase, EC 1.2.1.3
   4-Aminobutanal + H2O + Nicotinamide adenine dinucleotide phosphate <=> 4-Aminobutanoate + 2 H+ + Nicotinamide adenine dinucleotide phosphate - reduced  (cytosol)
   Genes: COMOFD_02271 or COMOFD_03168 or COMOFD_03290

Alternate Carbon and Nitrogen source, Hydroxy proline metabolism
1. 4 hydroxyproline epimerase
   Trans 4 Hydroxy L proline <=> Cis 4 Hydroxy D proline  (cytosol)
   Genes: COMOFD_02551

Fructose and mannose metabolism
1. A6PAG
   ATP + D-Galactose => ADP + H+ + D-Galactose 6-phosphate  (cytosol)
2. Mannose 1 phosphate guanylyltransferase, EC 2.7.7.13
   GTP + H+ + D-Mannose 1-phosphate => GDP-D-mannose + Diphosphate  (cytosol)
   Genes: COMOFD_03720 or COMOFD_04509 or COMOFD_04986

PHB byosynthesis
1. Acetoacetyl CoA reductase, EC 1.1.1.36
   Acetoacetyl-CoA + H+ + Nicotinamide adenine dinucleotide phosphate - reduced <=> (R)-3-Hydroxybutyryl-CoA + Nicotinamide adenine dinucleotide phosphate  (cytosol)
   Genes: COMOFD_03880

Riboflavin metabolism
1. Acid phosphatase (FMN), EC 3.1.3.102, 3.1.3.2
   FMN + H2O => Phosphate + Riboflavin  (cytosol)
   Genes: COMOFD_04072 or COMOFD_05348

Vitamins & Cofactor Biosynthesis
1. [acyl-carrier-protein] phosphodiesterase, EC 3.1.4.14
   Acyl carrier protein + H2O => Apoprotein + 2 H+ + Pantetheine 4'-phosphate  (cytosol)
   Genes: COMOFD_00785
2. MNXR85327, EC 3.5.1.90
   Adenosyl cobinamide + H2O <=> Adenosyl-cobyric acid + 1-Aminopropan-2-ol  (cytosol)

Alternate Carbon, Butanediol Metabolism
1. Acetoin dehydrogenase
   R Acetoin + Coenzyme A + Nicotinamide adenine dinucleotide => Acetaldehyde + Acetyl-CoA + H+ + Nicotinamide adenine dinucleotide - reduced  (cytosol)
   Genes: COMOFD_02086 or COMOFD_03609

Nucleotides and nucleic acids
1. Deoxycytidine kinase, EC 2.7.1.145, 2.7.1.213, 2.7.1.74
   ATP + Deoxycytidine => ADP + DCMP + H+  (cytosol)

Vitamins and Cofactor Biosynthesis
1. Adenosylcobinamide-phosphate synthase, EC 6.3.1.10
   Adenosyl-cobyric acid + D-1-Aminopropan-2-ol O-phosphate + ATP => Adenosyl cobinamide phosphate + ADP + H+ + Phosphate  (cytosol)
   Genes: COMOFD_01037 and COMOFD_01038

Selenoamino acid metabolism
1. Selenate adenylyltransferase, EC 2.7.7.4
   ATP + H+ + Selenate => Adenylylselenate + Diphosphate  (cytosol)
   Genes: COMOFD_02515 or (COMOFD_00192 and COMOFD_00193)
2. Adenylyl-selenate kinase, EC 2.7.1.25
   Adenylylselenate + ATP => 3'-Phosphoadenylylselenate + ADP + H+  (cytosol)
   Genes: COMOFD_00192 and COMOFD_00193

Phosphonate and phosphinate metabolism
1. 2 aminoethylphosphonate pyruvate transaminase
   Pyruvate + 2-Aminoethylphosphonate <=> L-Alanine + Phosphonoacetaldehyde  (cytosol)
   Genes: COMOFD_03446
2. Phosphonoacetaldehyde hydrolase
   H2O + Phosphonoacetaldehyde => Acetaldehyde + Phosphate  (cytosol)
   Genes: COMOFD_03447

Coenzymes and prosthetic groups
1. 4 amino 5 hydroxymethyl 2 methylpyrimidine synthetase
   5-amino-1-(5-phospho-D-ribosyl)imidazole + H2O => 4-Amino-5-hydroxymethyl-2-methylpyrimidine + Glycolaldehyde + 0.5 O2 + Phosphate  (cytosol)
   Genes: COMOFD_01330

Glycerolipid metabolism
1. Alcohol dehydrogenase  glycerol  NADP, EC 1.1.1.2, 1.1.1.21, 1.1.1.372, 1.1.1.72
   D-Glyceraldehyde + H+ + Nicotinamide adenine dinucleotide phosphate - reduced <=> Glycerol + Nicotinamide adenine dinucleotide phosphate  (cytosol)
   Genes: COMOFD_03258 or COMOFD_03291
2. D-Glyceraldehyde dehydrogenase, EC 1.2.1.3
   D-Glyceraldehyde + H2O + Nicotinamide adenine dinucleotide => (R)-Glycerate + 2 H+ + Nicotinamide adenine dinucleotide - reduced  (cytosol)
   Genes: COMOFD_00144 or COMOFD_02271 or COMOFD_02286 or COMOFD_03168 or COMOFD_03290 or COMOFD_04843

1 2 Propanediol Catabolism
1. Alcohol dehydrogenase Propanal, EC 1.1.1.1, 1.1.1.2, 1.1.1.202, 1.1.1.21, 1.1.1.51
   H+ + Nicotinamide adenine dinucleotide - reduced + Propanal <=> Nicotinamide adenine dinucleotide + 1-Propanol  (cytosol)
   Genes: COMOFD_04977
2. Methylmalonate-semialdehyde dehydrogenase (propanol), EC 1.2.1.87
   Coenzyme A + Nicotinamide adenine dinucleotide + Propanal => H+ + Nicotinamide adenine dinucleotide - reduced + Propanoyl-CoA  (cytosol)
   Genes: COMOFD_03538

Ubiquinone Biosynthesis
1. S-adenosylmethione:2-demthylmenaquinone methyltransferase (menaquinone 8)
   2-Demethylmenaquinone 8 + S-Adenosyl-L-methionine + H+ => S-Adenosyl-L-homocysteine + Menaquinol 8  (cytosol)
   Genes: COMOFD_01744

beta-Alanine metabolism
1. Nalpha-(beta-alanyl)-L-histidine hydrolase IR
   L-Carnosine + H2O => Beta-Alanine + L-Histidine  (cytosol)
   Genes: COMOFD_02014 or COMOFD_03268
2. B alanine pyruvate aminotransferase, EC 2.6.1.18
   Beta-Alanine + Pyruvate <=> L-Alanine + Malonate semialdehyde  (cytosol)
   Genes: COMOFD_06380

Cofactor and Prosthetic Group Biosynthesis, Pantothenate and CoA Biosynthesis
1. ATP:pantetheine-4'-phosphate adenylyltransferase, EC 2.7.7.3
   ATP + H+ + Pantetheine 4'-phosphate => Dephospho-CoA + Diphosphate  (cytosol)
   Genes: COMOFD_05204

arsenate detoxification II
1. Arsenate reductase (thioredoxin), EC 1.20.4.1, 1.20.4.4
   Arsenate + Reduced thioredoxin + H+ => Arsenite + H2O + Oxidized thioredoxin  (cytosol)
   Genes: COMOFD_03312

Cell Envelope Biosynthesis, Cellulose Metabolism
1. Beta glucosidase  periplasmic
   Cellobiose + H2O => 2 D-Glucose  (periplasm)
   Genes: COMOFD_00648
2. Cellulose synthase  UDP forming
   H2O [cytosol] + 4 UDPglucose [cytosol] => Cellulose (n=4 repeating units) [periplasm] + 4 H+ [cytosol] + 4 UDP [cytosol]
   Genes: COMOFD_00484

Pyrimidine metabolism
1. Beta-ureidopropionase, EC 3.5.1.6
   N-Carbamoyl-beta-alanine + H2O + 2 H+ => Beta-Alanine + CO2 + Ammonium  (cytosol)
   Genes: COMOFD_00161 or COMOFD_02899
2. DCTP deaminase, EC 3.5.4.13
   CTP + H2O + H+ => Ammonium + UTP  (cytosol)
   Genes: COMOFD_00562

Lysine degradation
1. BUTCT2
   Acetoacetate + Butanoyl-CoA => Acetoacetyl-CoA + Butyrate (n-C4:0)  (cytosol)
   Genes: COMOFD_00619

ROS Detoxification
1. Catalase, EC 1.11.1.21, 1.11.1.6
   2 Hydrogen peroxide => 2 H2O + O2  (cytosol)
   Genes: COMOFD_03114 or COMOFD_05679
2. Superoxide dismutase, EC 1.15.1.1
   2 H+ + 2 Superoxide anion => Hydrogen peroxide + O2  (cytosol)
   Genes: COMOFD_00168 or COMOFD_04397

Other Amino Acid Metabolism
1. Choline dehydrogenase, EC 1.1.1.1
   Choline + Nicotinamide adenine dinucleotide => Betaine aldehyde + H+ + Nicotinamide adenine dinucleotide - reduced  (cytosol)
   Genes: COMOFD_03291 or COMOFD_03319 or COMOFD_04977 or COMOFD_05103
2. D amino acid oxidase, EC 1.4.3.19, 1.4.3.3
   D-Alanine + H2O + O2 => Hydrogen peroxide + Ammonium + Pyruvate  (cytosol)
   Genes: COMOFD_02007

Oxidoreduction of electron transfer metabolites
1. CO2FO
   H2O + Carbon monoxide + Oxidized ferredoxin => CO2 + 2 H+ + Reduced ferredoxin  (cytosol)
   Genes: COMOFD_00950
2. Succinyl-coA reductase (NADPH), EC 1.2.1.76
   H+ + Nicotinamide adenine dinucleotide phosphate - reduced + Succinyl-CoA <=> Coenzyme A + Nicotinamide adenine dinucleotide phosphate + Succinic semialdehyde  (cytosol)
   Genes: COMOFD_03170

Carbon metabolism
1. MNXR26399
   Carbon monoxide + 2 Oxidized ferredoxin + H2O <=> CO2 + 2 Reduced ferredoxin + 2 H+  (cytosol)
   Genes: COMOFD_02410 and COMOFD_02411 and COMOFD_02412

Sulfite metabolism
1. Cyanide sulfurtransferase, EC 2.8.1.1
   Hydrogen cyanide + Thiosulfate => H+ + Sulfite + Thiocyanate  (cytosol)
   Genes: COMOFD_04994 or COMOFD_05199 or COMOFD_06199
2. 3-Mercaptopyruvate:Cyanide Sulfurtransferase
   Mercaptopyruvate + Sulfite => Pyruvate + Thiosulfate  (cytosol)

Alternate Carbon and Nitrogen source, Ectoine Metabolism
1. DABA aminotransferase
   L-2,4-Diaminobutanoate + 2-Oxoglutarate + H+ <=> L-Aspartate 4-semialdehyde + L-Glutamate  (cytosol)
   Genes: COMOFD_03646 or COMOFD_03762

Secondary transporters
1. 2-dehydro-3-deoxy-D-gluconate transport via proton symport, reversible
   2-Dehydro-3-deoxy-D-gluconate [extracellular space] + H+ [extracellular space] => 2-Dehydro-3-deoxy-D-gluconate [cytosol] + H+ [cytosol]
2. Major Facilitator(MFS) TCDB:2.A.1.14.6
   Sodium [extracellular space] + Phosphate [extracellular space] => Sodium [cytosol] + Phosphate [cytosol]
   Genes: COMOFD_05529

Fatty acid biosynthesis
1. PE160 desaturase  pe C160  pe C161d9
   2 H+ + 2 Nicotinamide adenine dinucleotide phosphate - reduced + 2 O2 + Phosphatidylethanolamine (dihexadecanoyl, n-C16:0) => 4 H2O + 2 Nicotinamide adenine dinucleotide phosphate + Phosphatidylethanolamine (dihexadec-9enoyl, n-C16:1)  (cytosol)
   Genes: COMOFD_05816
2. PG160 desaturase  pg C160  pg C161d9
   2 H+ + 2 Nicotinamide adenine dinucleotide phosphate - reduced + 2 O2 + Phosphatidylglycerol (dihexadecanoyl, n-C16:0) => 4 H2O + 2 Nicotinamide adenine dinucleotide phosphate + Phosphatidylglycerol (dihexadec-9-enoyl, n-C16:1)  (cytosol)
   Genes: COMOFD_05816

Folate biosynthesis
1. Dihydroneopterin aldolase
   Dihydroneopterin => 2 Amino 4 hydroxy 6 hydroxymethyl 7 8 dihydropteridine + Glycolaldehyde  (cytosol)
   Genes: COMOFD_05000
2. Dihydropteroate synthase
   2 Amino 4 hydroxy 6 hydroxymethyl 7 8 dihydropteridine + 4-Aminobenzoate => Dihydropteroate + H2O  (cytosol)
   Genes: COMOFD_00073

Phenylacetyl-CoA pathway
1. 1,2-Dihydroxy-1,2-dihydrophenylacetyl-CoA Hydratase/Isomerase/Ketothiolase complex
   Coenzyme A + 2 H2O + 1,2-Dihydroxy-1,2-dihydrophenylacetyl-CoA => (3S)-3-Hydroxyadipyl-CoA + Acetyl-CoA + H+ + Hydrogen  (cytosol)
   Genes: COMOFD_02266 and COMOFD_03869
2. 3-hydroxyadipyl-CoA dehydrogenase
   (3S)-3-Hydroxyadipyl-CoA => Hydrogen + 3-Oxoadipyl-CoA  (cytosol)
   Genes: COMOFD_02502

Pyrimidine metabolism (De novo)
1. DHR_1
   N-Carbamoyl-L-aspartate + H+ <=> (S)-Dihydroorotate + H2O  (cytosol)
   Genes: COMOFD_01145

NAD Metabolism
1. Deamino-NAD+ nucleotidohydrolase, EC 3.6.1.22, 3.6.1.9
   Deamino-NAD+ + H2O => AMP + 2 H+ + Nicotinate D-ribonucleotide  (cytosol)
   Genes: COMOFD_00376 or COMOFD_03173

Methionine Salvage
1. Enolase-phosphatase E1, EC 3.1.3.77
   2,3-diketo-5-methylthio-1-phosphopentane + H2O => 1,2-Dihydroxy-5-(methylthio)pent-1-en-3-one + Phosphate  (cytosol)
   Genes: COMOFD_01165

Formaldehyde Metabolism
1. Formaldehyde dismutase
   2 Formaldehyde + H2O => Formate + H+ + Methanol  (cytosol)
   Genes: COMOFD_05063

Methane metabolism
1. Formate dehydrogenase, EC 1.2.1.2
   Formate + Nicotinamide adenine dinucleotide => CO2 + Nicotinamide adenine dinucleotide - reduced  (cytosol)
   Genes: COMOFD_02981 or COMOFD_04436 or COMOFD_05893 or (COMOFD_00306 and COMOFD_00307 and COMOFD_00308 and COMOFD_00309) or (COMOFD_02524 and COMOFD_02525 and COMOFD_02526 and COMOFD_02527)

Membrane bioenergetics
1. FMN reductase  NADPH dependent
   FMN + H+ + Nicotinamide adenine dinucleotide phosphate - reduced => Nicotinamide adenine dinucleotide phosphate + Flavin mononucleotide reduced  (cytosol)
2. Nitrate reductase
   2 H+ [cytosol] + Menaquinol 7 [cytosol] + Nitrate [cytosol] => H2O [cytosol] + 2 H+ [extracellular space] + Menaquinone 7 [cytosol] + Nitrite [cytosol]
   Genes: COMOFD_04436 or (COMOFD_01225 and COMOFD_02554)

PEP-dependent transporter
1. FUCpts
   L-fuculose [extracellular space] + Phosphoenolpyruvate [cytosol] => L-Fuculose 1-phosphate [cytosol] + Pyruvate [cytosol]

Vitamin B12 and protoheme metabolism
1. GDOCBIK
   Adenosyl cobinamide + GTP <=> Adenosyl cobinamide phosphate + GDP + H+  (cytosol)

Putative Transporters
1. D-glucarate transport via proton symport, reversible
   D-Glucarate [extracellular space] + H+ [extracellular space] => D-Glucarate [cytosol] + H+ [cytosol]
   Genes: COMOFD_00767

Amino acid metabolism: Alanine, Aspartate and Glutamate metabolism
1. Glutamate synthase (ferredoxin)
   2-Oxoglutarate + 2 Reduced ferredoxin + L-Glutamine + 2 H+ => 2 Oxidized ferredoxin + 2 L-Glutamate  (cytosol)
   Genes: COMOFD_00414

Glutathione metabolism
1. Glutathione peridoxase, EC 1.11.1.9
   2 Reduced glutathione + Hydrogen peroxide => Oxidized glutathione + 2 H2O  (cytosol)
   Genes: COMOFD_00198 or COMOFD_01047 or COMOFD_02391 or COMOFD_03816 or COMOFD_03861

Terpenoid backbone biosynthesis
1. Hydroxymethylglutaryl-CoA lyase, EC 4.1.3.4
   Hydroxymethylglutaryl CoA => Acetoacetate + Acetyl-CoA  (cytosol)
   Genes: COMOFD_03423 or COMOFD_00701 or COMOFD_02266 or COMOFD_02502 or COMOFD_02707 or COMOFD_03648 or COMOFD_03785 or COMOFD_03823 or COMOFD_04358
2. 2C-methyl-D-erythritol 2,4 cyclodiphosphate dehydratase
   2-C-methyl-D-erythritol 2,4-cyclodiphosphate + Nicotinamide adenine dinucleotide phosphate - reduced => 1-hydroxy-2-methyl-2-(E)-butenyl 4-diphosphate + H2O + Nicotinamide adenine dinucleotide phosphate  (cytosol)

Aromatic Compounds Degradation, Toluene Pathway
1. 4-hydroxy-2-oxopentanoate aldolase(p-xylene), EC 4.1.2.n4, 4.1.3.39, 4.1.3.43
   4-Hydroxy-2-oxohexanoic acid => Propanal + Pyruvate  (cytosol)
   Genes: COMOFD_03537

Stickland Reaction
1. Branched-chain-amino-acid transaminase
   (S)-3-Methyl-2-oxopentanoate + L-Glutamate <=> 2-Oxoglutarate + L-Isoleucine  (cytosol)
   Genes: COMOFD_00264

Fatty acid elongation
1. B-ketoacyl synthetase (palmitate, n-C16:0), EC 2.3.1.41, 2.3.1.85
   Acetyl-CoA + 20 H+ + 7 Malonyl CoA + 14 Nicotinamide adenine dinucleotide phosphate - reduced => 7 CO2 + 8 Coenzyme A + 6 H2O + Hexadecanoate (n-C16:0) + 14 Nicotinamide adenine dinucleotide phosphate  (cytosol)
   Genes: COMOFD_06116 and COMOFD_06117

Alternate Carbon
1. Manose epimerase
   D-Mannose <=> D-Glucose  (cytosol)
   Genes: COMOFD_04279

Cofactor and Prosthetic Group Biosynthesis, Terpenoid backbone biosynthesis
1. 2-C-methyl-D-erythritol 4-phosphate cytidylyltransferase
   2-C-methyl-D-erythritol 4-phosphate + CTP + H+ => 4-(cytidine 5'-diphospho)-2-C-methyl-D-erythritol + Diphosphate  (cytosol)
   Genes: COMOFD_00518

Inositol phosphate metabolism
1. Myo Inositol 1 phosphate synthase, EC 5.5.1.4
   D-Glucose 6-phosphate => 1D-myo-Inositol 1-phosphate  (cytosol)

Inositol Metabolism
1. Methylmalonate-semialdehyde dehydrogenase (malonic semialdehyde), EC 1.2.1.18, 1.2.1.27
   Coenzyme A + Malonate semialdehyde + Nicotinamide adenine dinucleotide => Acetyl-CoA + CO2 + Nicotinamide adenine dinucleotide - reduced  (cytosol)
   Genes: COMOFD_06381

Nicotinate and nicotinamide metabolism
1. NAPRTase (rev), EC 2.4.2.11
   H+ + Nicotinate + 5-Phospho-alpha-D-ribose 1-diphosphate <=> Nicotinate D-ribonucleotide + Diphosphate  (cytosol)

Channel-type facilitator
1. Nitrite transport, extracellular
   Nitrite [cytosol] <=> Nitrite [extracellular space]
   Genes: COMOFD_00668
2. Cation Diffusion Facilitator (Cdf) Tcdb:2.A.4.2.3
   Zinc [extracellular space] => Zinc [cytosol]
   Genes: COMOFD_02217 or COMOFD_04227

Nucleotides
1. Nucleoside-diphosphatase (dUDP), EC 3.6.1.23
   DUDP + H2O => DUMP + H+ + Phosphate  (cytosol)
   Genes: COMOFD_05492
2. Sulfate adenylyltransferase, EC 2.7.7.4
   ATP + H+ + Sulfate => Adenosine 5'-phosphosulfate + Diphosphate  (cytosol)
   Genes: COMOFD_02515 or COMOFD_02516 or (COMOFD_00192 and COMOFD_00193)

Other
1. Ammomnium proton dissociation
   H+ + Ammonia <=> Ammonium  (cytosol)
   Genes: none (spontaneous)

NO3 transport
1. Nitrate transport, extracellular
   Nitrate [extracellular space] <=> Nitrate [cytosol]
   Genes: COMOFD_00668

Biomass and maintenance functions
1. Nucleoside-triphosphatase (ATP), EC 3.6.1.15, 3.6.1.3, 3.6.1.5, 3.6.1.8, 3.6.3.1, 3.6.3.10, 3.6.3.11, 3.6.3.12, 3.6.3.14, 3.6.3.15, 3.6.3.16, 3.6.3.17, 3.6.3.18, 3.6.3.19, 3.6.3.2, 3.6.3.20, 3.6.3.21, 3.6.3.22, 3.6.3.23, 3.6.3.24, 3.6.3.25, 3.6.3.26, 3.6.3.27, 3.6.3.28, 3.6.3.29, 3.6.3.3, 3.6.3.30, 3.6.3.31, 3.6.3.32, 3.6.3.33, 3.6.3.34, 3.6.3.35, 3.6.3.36, 3.6.3.37, 3.6.3.38, 3.6.3.39, 3.6.3.4, 3.6.3.40, 3.6.3.41, 3.6.3.42, 3.6.3.43, 3.6.3.44, 3.6.3.46, 3.6.3.47, 3.6.3.48, 3.6.3.49, 3.6.3.5, 3.6.3.50, 3.6.3.51, 3.6.3.52, 3.6.3.53, 3.6.3.54, 3.6.3.6, 3.6.3.7, 3.6.3.8, 3.6.3.9, 3.6.4.1, 3.6.4.10, 3.6.4.11, 3.6.4.12, 3.6.4.13, 3.6.4.2, 3.6.4.3, 3.6.4.4, 3.6.4.5, 3.6.4.6, 3.6.4.7, 3.6.4.8, 3.6.4.9
   ATP + H2O => ADP + H+ + Phosphate  (cytosol)
   Genes: COMOFD_00062 or COMOFD_06207
2. ATP maintenance requirement, EC 3.6.1.15, 3.6.1.3, 3.6.1.5
   ATP + H2O => ADP + H+ + Phosphate  (cytosol)

ORN transport
1. Ornithine transport via ABC system, EC 3.6.3.21
   ATP [cytosol] + H2O [cytosol] + Ornithine [extracellular space] => ADP [cytosol] + H+ [cytosol] + Ornithine [cytosol] + Phosphate [cytosol]
   Genes: COMOFD_05311

Photorespiration/Glyoxylate Degredation
1. Oxalate decarboxylase, EC 4.1.1.2
   H+ + Oxalate => CO2 + Formate  (cytosol)
   Genes: COMOFD_03552

Phosphonate and phosphate metabolism
1. PPPM
   3 H+ + Phosphoenolpyruvate <=> 3-Phosphonopyruvate  (cytosol)
2. P3PCL
   3-Phosphonopyruvate <=> Phosphonoacetaldehyde + CO2 + 2 H+  (cytosol)

Aromatic Acid Breakdown
1. Phenylacetic acid transport via outer membrane porin
   Phenylacetic acid [extracellular space] <=> Phenylacetic acid [periplasm]
   Genes: COMOFD_03634

aminophosphonate metabolism
1. Phosphonoacetaldehyde hydrolase, EC 3.11.1.1
   Phosphonoacetaldehyde + H2O => Acetaldehyde + Phosphate  (cytosol)
   Genes: COMOFD_01342

Gluconeogenesis
1. Pyruvate dehydrogenase (lipoamide), EC 1.2.4.1
   H+ + Lipoamide + Pyruvate => S-Acetyldihydrolipoamide + CO2  (cytosol)
   Genes: COMOFD_06158
2. Pyruvate dehydrogenase (dihydrolipoamide) reversible, EC 2.3.1.12, 2.3.1.168
   S-Acetyldihydrolipoamide + Coenzyme A <=> Acetyl-CoA + Dihydrolipoamide  (cytosol)
   Genes: COMOFD_06157

Vitamin B6 metabolism
1. Pyridoxamine-pyruvic transaminase
   Pyridoxamine + Pyruvate <=> L-Alanine + Pyridoxal  (cytosol)
   Genes: COMOFD_01882

Aromatic Compounds Degradation, Phenylacetyl CoA Catabolom
1. Phenethylamine pqq  oxidoreductase  deaminating
   H2O + Phenethylamine + Pyrroloquinoline-quinone => Ammonium + Phenylacetaldehyde + Reduced pyrroloquinoline-quinone  (periplasm)
   Genes: COMOFD_03700 and COMOFD_03701 and COMOFD_03702

Aromatic Compounds Degradation, Homogentisate pathway
1. L Phenylalanine tetrahydrobiopterinoxygen oxidoreductase  Tetrahydromonapterin
   O2 + L-Phenylalanine + Tetrahydromonapterin => Dihydromonapterin + H2O + L-Tyrosine  (cytosol)
   Genes: COMOFD_00887 and COMOFD_00888

Calvin cycle/Pentose phosphate pathway
1. Phosphoketolase (fructose-6-phosphate utilizing)
   D-Fructose 6-phosphate + Phosphate => Acetyl phosphate + D-Erythrose 4-phosphate + H2O  (cytosol)

Purine metabolism (De novo)
1. Phosphoribosylamine---glycine ligase, EC 6.3.4.13
   ATP + Glycine + 5-Phospho-beta-D-ribosylamine <=> ADP + N1-(5-Phospho-D-ribosyl)glycinamide + H+ + Phosphate  (cytosol)
   Genes: COMOFD_06310

Aminosugar metabolism
1. UDP-N-acetyl-D-glucosamine 2-epimerase (Hydrolysis), EC 3.2.1.183, 5.1.3.14, 5.1.3.7
   H2O + UDP-N-acetyl-D-glucosamine <=> N-Acetyl-D-mannosamine + H+ + UDP  (cytosol)
   Genes: COMOFD_03977

UREA CYCLE
1. Urease, EC 3.5.1.5
   H2O + 2 H+ + Urea => CO2 + 2 Ammonium  (cytosol)
   Genes: COMOFD_06256 or (COMOFD_06277 and COMOFD_06279 and COMOFD_06282) or (COMOFD_06255 and COMOFD_06256 and COMOFD_06257 and COMOFD_06258 and COMOFD_06277 and COMOFD_06279 and COMOFD_06282 and COMOFD_06283)